Organism: Porphyromonas somerae DSM 23386
Category: Metabolic
Propagated by homology from PW002050

## Description
Allantoin can be degraded in anaerobic conditions. The first step involves allantoin being degraded by an allantoinase resulting in an allantoate. This compound in turn is metabolized by reacting with water and 2 hydrogen ions through an allantoate amidohydrolase resulting in the release of a carbon dioxide, ammonium and an S-ureidoglycine. The latter compund is further degrades through a S-ureidoglycine aminohydrolase resulting in the release of an ammonium and an S-ureidoglycolate. S-ureidoglycolate can be metabolized into oxalurate by two different reactions. The first reactions involves a NAD driven ureidoglycolate dehydrogenase resulting in the release of a hydrogen ion , an NADH and a oxalurate. On the other hand S-ureidoglycolate can react with NADP resulting in the release of an NADPH, a hydroge ion and an oxalurate. It is hypothesized that oxalurate can interact with a phosphate and release a a carbamoyl phosphate and an oxamate. The carbamoyl phosphate can be further degraded by reacting with an ADP, and a hydrogen ion through a carbamate kinase resulting in the release of an ammonium , ATP and carbon dioxide

Pathway: Allantoin Degradation (Anaerobic) (PW686131)